One subsystem of ecModel (SysBioChalmers/EnzymeConstrained_humanModels), a genome-scale metabolic model of Homo sapiens: 301 reactions and 33 genes (part 2 of 2).

151. (No9)
   2.0276e-07 prot_Q9Y2Q3 [extracellular] + pmet_HMR_7100 [cytosol] -> 2 H+ [cytosol] + hydrobromic acid [cytosol] + S-(formylmethyl)glutathione [cytosol]
   Genes: GSTK1

152. (arm)
   1,2-dibromoethane + GSH + H+ -> pmet_HMR_7103  (cytosol)
   Genes: MGST1 or GSTP1 or MGST2 or GSTM3 or MGST3 or GSTO1 or GSTM4 or GSTA4 or GSTK1

153. (No1)
   2.0276e-07 prot_P10620 [extracellular] + pmet_HMR_7103 [cytosol] -> glutathione episulfonium ion [cytosol] + 2 hydrobromic acid [cytosol]
   Genes: MGST1

154. (No2)
   2.0276e-07 prot_P09211 [extracellular] + pmet_HMR_7103 [cytosol] -> glutathione episulfonium ion [cytosol] + 2 hydrobromic acid [cytosol]
   Genes: GSTP1

155. (No3)
   2.0276e-07 prot_Q99735 [extracellular] + pmet_HMR_7103 [cytosol] -> glutathione episulfonium ion [cytosol] + 2 hydrobromic acid [cytosol]
   Genes: MGST2

156. (No4)
   2.0276e-07 prot_P21266 [extracellular] + pmet_HMR_7103 [cytosol] -> glutathione episulfonium ion [cytosol] + 2 hydrobromic acid [cytosol]
   Genes: GSTM3

157. (No5)
   2.0276e-07 prot_O14880 [extracellular] + pmet_HMR_7103 [cytosol] -> glutathione episulfonium ion [cytosol] + 2 hydrobromic acid [cytosol]
   Genes: MGST3

158. (No6)
   2.0276e-07 prot_P78417 [extracellular] + pmet_HMR_7103 [cytosol] -> glutathione episulfonium ion [cytosol] + 2 hydrobromic acid [cytosol]
   Genes: GSTO1

159. (No7)
   2.0276e-07 prot_Q03013 [extracellular] + pmet_HMR_7103 [cytosol] -> glutathione episulfonium ion [cytosol] + 2 hydrobromic acid [cytosol]
   Genes: GSTM4

160. (No8)
   2.0276e-07 prot_O15217 [extracellular] + pmet_HMR_7103 [cytosol] -> glutathione episulfonium ion [cytosol] + 2 hydrobromic acid [cytosol]
   Genes: GSTA4

161. (No9)
   2.0276e-07 prot_Q9Y2Q3 [extracellular] + pmet_HMR_7103 [cytosol] -> glutathione episulfonium ion [cytosol] + 2 hydrobromic acid [cytosol]
   Genes: GSTK1

162. (No2)
   2.8935e-08 prot_P09211 [extracellular] + pmet_HMR_6995 [cytosol] -> benzo[a]pyrene-4,5-oxide [cytosol] + GSH [cytosol] + H+ [cytosol]
   Genes: GSTP1

163. (No3)
   2.8935e-08 prot_Q99735 [extracellular] + pmet_HMR_6995 [cytosol] -> benzo[a]pyrene-4,5-oxide [cytosol] + GSH [cytosol] + H+ [cytosol]
   Genes: MGST2

164. (No4)
   2.8935e-08 prot_P21266 [extracellular] + pmet_HMR_6995 [cytosol] -> benzo[a]pyrene-4,5-oxide [cytosol] + GSH [cytosol] + H+ [cytosol]
   Genes: GSTM3

165. (No5)
   2.8935e-08 prot_O14880 [extracellular] + pmet_HMR_6995 [cytosol] -> benzo[a]pyrene-4,5-oxide [cytosol] + GSH [cytosol] + H+ [cytosol]
   Genes: MGST3

166. (No6)
   2.8935e-08 prot_P78417 [extracellular] + pmet_HMR_6995 [cytosol] -> benzo[a]pyrene-4,5-oxide [cytosol] + GSH [cytosol] + H+ [cytosol]
   Genes: GSTO1

167. (No7)
   2.8935e-08 prot_Q03013 [extracellular] + pmet_HMR_6995 [cytosol] -> benzo[a]pyrene-4,5-oxide [cytosol] + GSH [cytosol] + H+ [cytosol]
   Genes: GSTM4

168. (No8)
   2.8935e-08 prot_O15217 [extracellular] + pmet_HMR_6995 [cytosol] -> benzo[a]pyrene-4,5-oxide [cytosol] + GSH [cytosol] + H+ [cytosol]
   Genes: GSTA4

169. (No9)
   2.8935e-08 prot_Q9Y2Q3 [extracellular] + pmet_HMR_6995 [cytosol] -> benzo[a]pyrene-4,5-oxide [cytosol] + GSH [cytosol] + H+ [cytosol]
   Genes: GSTK1

170. (reversible) (No2)
   2.0276e-07 prot_P09211 [extracellular] + pmet_HMR_6995_REV [cytosol] -> 4,5-dihydro-4-hydroxy-5-S-glutathionyl-benzo[a]pyrene [cytosol]
   Genes: GSTP1

171. (reversible) (No3)
   2.0276e-07 prot_Q99735 [extracellular] + pmet_HMR_6995_REV [cytosol] -> 4,5-dihydro-4-hydroxy-5-S-glutathionyl-benzo[a]pyrene [cytosol]
   Genes: MGST2

172. (reversible) (No4)
   2.0276e-07 prot_P21266 [extracellular] + pmet_HMR_6995_REV [cytosol] -> 4,5-dihydro-4-hydroxy-5-S-glutathionyl-benzo[a]pyrene [cytosol]
   Genes: GSTM3

173. (reversible) (No5)
   2.0276e-07 prot_O14880 [extracellular] + pmet_HMR_6995_REV [cytosol] -> 4,5-dihydro-4-hydroxy-5-S-glutathionyl-benzo[a]pyrene [cytosol]
   Genes: MGST3

174. (reversible) (No6)
   2.0276e-07 prot_P78417 [extracellular] + pmet_HMR_6995_REV [cytosol] -> 4,5-dihydro-4-hydroxy-5-S-glutathionyl-benzo[a]pyrene [cytosol]
   Genes: GSTO1

175. (reversible) (No7)
   2.0276e-07 prot_Q03013 [extracellular] + pmet_HMR_6995_REV [cytosol] -> 4,5-dihydro-4-hydroxy-5-S-glutathionyl-benzo[a]pyrene [cytosol]
   Genes: GSTM4

176. (reversible) (No8)
   2.0276e-07 prot_O15217 [extracellular] + pmet_HMR_6995_REV [cytosol] -> 4,5-dihydro-4-hydroxy-5-S-glutathionyl-benzo[a]pyrene [cytosol]
   Genes: GSTA4

177. (reversible) (No9)
   2.0276e-07 prot_Q9Y2Q3 [extracellular] + pmet_HMR_6995_REV [cytosol] -> 4,5-dihydro-4-hydroxy-5-S-glutathionyl-benzo[a]pyrene [cytosol]
   Genes: GSTK1

178. (No2)
   2.1786e-05 prot_Q16678 [extracellular] + pmet_HMR_6994 [cytosol] -> benzo[a]pyrene-4,5-oxide [cytosol] + H2O [cytosol] + NADP+ [cytosol]
   Genes: CYP1B1

179. (arm)
   H+ + NADPH + naphthalene + O2 -> pmet_HMR_7001  (cytosol)
   Genes: CYP3A5 or CYP1B1 or CYP3A7-CYP3A51P

180. (No1)
   2.1786e-05 prot_P20815 [extracellular] + pmet_HMR_7001 [cytosol] -> (1R,2S)-naphthalene 1,2-oxide [cytosol] + H2O [cytosol] + NADP+ [cytosol]
   Genes: CYP3A5

181. (No1)
   (1R,2S)-naphthalene 1,2-oxide [cytosol] + H2O [cytosol] + 0.00020745 prot_P07099 [extracellular] -> 1,2-dihydronaphthalene-1,2-diol [cytosol]
   Genes: EPHX1

182. (No1)
   1,2-dihydronaphthalene-1,2-diol [cytosol] + NADP+ [cytosol] + 1.1067e-06 prot_P42330 [extracellular] -> H+ [cytosol] + NADPH [cytosol] + naphthalene-1,2-diol [cytosol]
   Genes: AKR1C3

183. (No2)
   2.1786e-05 prot_Q16678 [extracellular] + pmet_HMR_7001 [cytosol] -> (1R,2S)-naphthalene 1,2-oxide [cytosol] + H2O [cytosol] + NADP+ [cytosol]
   Genes: CYP1B1

184. (arm)
   H+ + NADPH + naphthalene + O2 -> pmet_HMR_7002  (cytosol)
   Genes: CYP3A5 or CYP1B1 or CYP3A7-CYP3A51P

185. (No1)
   2.1786e-05 prot_P20815 [extracellular] + pmet_HMR_7002 [cytosol] -> (1S,2R)-naphthalene 1,2-oxide [cytosol] + H2O [cytosol] + NADP+ [cytosol]
   Genes: CYP3A5

186. (No1)
   (1S,2R)-naphthalene 1,2-oxide [cytosol] + H2O [cytosol] + 0.00020745 prot_P07099 [extracellular] -> 1,2-dihydronaphthalene-1,2-diol [cytosol]
   Genes: EPHX1

187. (No2)
   2.1786e-05 prot_Q16678 [extracellular] + pmet_HMR_7002 [cytosol] -> (1S,2R)-naphthalene 1,2-oxide [cytosol] + H2O [cytosol] + NADP+ [cytosol]
   Genes: CYP1B1

188. (arm)
   aflatoxin B1 + H+ + NADPH + O2 -> pmet_HMR_7017  (cytosol)
   Genes: CYP3A5 or CYP1B1

189. (No1)
   2.1786e-05 prot_P20815 [extracellular] + pmet_HMR_7017 [cytosol] -> aflatoxin Q1 [cytosol] + H2O [cytosol] + NADP+ [cytosol]
   Genes: CYP3A5

190. (No2)
   2.1786e-05 prot_Q16678 [extracellular] + pmet_HMR_7017 [cytosol] -> aflatoxin Q1 [cytosol] + H2O [cytosol] + NADP+ [cytosol]
   Genes: CYP1B1

191. (arm)
   aflatoxin B1 + H+ + NADPH + O2 -> pmet_HMR_7021  (cytosol)
   Genes: CYP3A5 or CYP1B1 or CYP3A7-CYP3A51P

192. (No1)
   2.1786e-05 prot_P20815 [extracellular] + pmet_HMR_7021 [cytosol] -> aflatoxin B1-exo-8,9-epoxide [cytosol] + H2O [cytosol] + NADP+ [cytosol]
   Genes: CYP3A5

193. (No1)
   aflatoxin B1-exo-8,9-epoxide [cytosol] + H2O [cytosol] + 0.00020745 prot_P07099 [extracellular] -> aflatoxin B1 diol [cytosol]
   Genes: EPHX1

194. HMR_7024
   aflatoxin B1 diol -> aflatoxin B1 dialdehyde  (cytosol)

195. (No1)
   aflatoxin B1 dialdehyde [cytosol] + 3.858e-09 prot_O43488 [extracellular] -> 1,2,3,4-tetrahydro-alpha,7-dihydroxy-beta-(hydroxymethyl)-9-methoxy-3,4-dioxocyclopenta[c][1]benzopyran-6-propanal [cytosol]
   Genes: AKR7A2

196. (No1)
   1,2,3,4-tetrahydro-alpha,7-dihydroxy-beta-(hydroxymethyl)-9-methoxy-3,4-dioxocyclopenta[c][1]benzopyran-6-propanal [cytosol] + 3.858e-09 prot_O43488 [extracellular] -> 6-[2,3-dihydroxy-1-(hydroxymethyl)propyl]-1,2-dihydro-7-hydroxy-9-methoxy-cyclopenta[c][1]benzopyran-3,4-dione [cytosol]
   Genes: AKR7A2

197. (No1)
   aflatoxin B1 dialdehyde [cytosol] + 3.858e-09 prot_O43488 [extracellular] -> alpha-(1,2-dihydroxyethyl)-1,2,3,4-tetrahydro-7-hydroxy-9-methoxy-3,4-dioxocyclopenta[c][1]benzopyran-6-acetaldehyde [cytosol]
   Genes: AKR7A2

198. (No1)
   alpha-(1,2-dihydroxyethyl)-1,2,3,4-tetrahydro-7-hydroxy-9-methoxy-3,4-dioxocyclopenta[c][1]benzopyran-6-acetaldehyde [cytosol] + 3.858e-09 prot_O43488 [extracellular] -> 6-[2,3-dihydroxy-1-(hydroxymethyl)propyl]-1,2-dihydro-7-hydroxy-9-methoxy-cyclopenta[c][1]benzopyran-3,4-dione [cytosol]
   Genes: AKR7A2

199. (No2)
   2.1786e-05 prot_Q16678 [extracellular] + pmet_HMR_7021 [cytosol] -> aflatoxin B1-exo-8,9-epoxide [cytosol] + H2O [cytosol] + NADP+ [cytosol]
   Genes: CYP1B1

200. (arm)
   H+ + NADPH + O2 + trichloroethene -> pmet_HMR_7030  (cytosol)
   Genes: CYP3A5 or CYP1B1 or CYP3A7-CYP3A51P

201. (No1)
   2.1786e-05 prot_P20815 [extracellular] + pmet_HMR_7030 [cytosol] -> H2O [cytosol] + NADP+ [cytosol] + TAG epoxide [cytosol]
   Genes: CYP3A5

202. (No2)
   2.1786e-05 prot_Q16678 [extracellular] + pmet_HMR_7030 [cytosol] -> H2O [cytosol] + NADP+ [cytosol] + TAG epoxide [cytosol]
   Genes: CYP1B1

203. (arm)
   H+ + NADPH + O2 + trichloroethene -> pmet_HMR_7033  (cytosol)
   Genes: CYP3A5 or CYP1B1 or CYP3A7-CYP3A51P

204. (No1)
   2.1786e-05 prot_P20815 [extracellular] + pmet_HMR_7033 [cytosol] -> chloral [cytosol] + H2O [cytosol] + NADP+ [cytosol]
   Genes: CYP3A5

205. HMR_7034
   chloral + H2O -> chloral hydrate  (cytosol)

206. (arm)
   chloral hydrate + NAD+ -> pmet_HMR_7035  (cytosol)
   Genes: ALDH3B1 or ALDH1A3

207. (No1)
   6.132e-06 prot_P43353 [extracellular] + pmet_HMR_7035 [cytosol] -> 2 H+ [cytosol] + NADH [cytosol] + trichloroacetate [cytosol]
   Genes: ALDH3B1

208. (No2)
   6.132e-06 prot_P47895 [extracellular] + pmet_HMR_7035 [cytosol] -> 2 H+ [cytosol] + NADH [cytosol] + trichloroacetate [cytosol]
   Genes: ALDH1A3

209. (No1)
   chloral hydrate [cytosol] + H+ [cytosol] + NADH [cytosol] + 5.4466e-07 prot_P11766 [extracellular] -> H2O [cytosol] + NAD+ [cytosol] + trichloroethanol [cytosol]
   Genes: ADH5

210. (arm)
   H+ + 2 NADPH + 2 O2 + trichloroethanol -> pmet_HMR_7036  (cytosol)
   Genes: CYP3A5 or CYP1B1 or CYP3A7-CYP3A51P

211. (No1)
   4.3573e-05 prot_P20815 [extracellular] + pmet_HMR_7036 [cytosol] -> 3 H2O [cytosol] + 2 NADP+ [cytosol] + trichloroacetate [cytosol]
   Genes: CYP3A5

212. (No2)
   4.3573e-05 prot_Q16678 [extracellular] + pmet_HMR_7036 [cytosol] -> 3 H2O [cytosol] + 2 NADP+ [cytosol] + trichloroacetate [cytosol]
   Genes: CYP1B1

213. (arm)
   trichloroethanol + UDP-glucuronate -> pmet_HMR_7039  (cytosol)
   Genes: UGT1A6 or UGT1A1 or UGT1A4

214. (No1)
   1.9399e-07 prot_P19224 [extracellular] + pmet_HMR_7039 [cytosol] -> H+ [cytosol] + trichloroethanol glucuronide [cytosol] + UDP [cytosol]
   Genes: UGT1A6

215. (No2)
   1.9399e-07 prot_P22309 [extracellular] + pmet_HMR_7039 [cytosol] -> H+ [cytosol] + trichloroethanol glucuronide [cytosol] + UDP [cytosol]
   Genes: UGT1A1

216. (No3)
   1.9399e-07 prot_P22310 [extracellular] + pmet_HMR_7039 [cytosol] -> H+ [cytosol] + trichloroethanol glucuronide [cytosol] + UDP [cytosol]
   Genes: UGT1A4

217. (No2)
   2.1786e-05 prot_Q16678 [extracellular] + pmet_HMR_7033 [cytosol] -> chloral [cytosol] + H2O [cytosol] + NADP+ [cytosol]
   Genes: CYP1B1

218. (No1)
   7,12-dimethylbenz[a]anthracene [cytosol] + H+ [cytosol] + NADPH [cytosol] + O2 [cytosol] + 2.1786e-05 prot_Q16678 [extracellular] -> 1a,11b-dihydro-4,9-dimethylbenz[a]anthra[3,4-b]oxirene [cytosol] + H2O [cytosol] + NADP+ [cytosol]
   Genes: CYP1B1

219. (No1)
   1a,11b-dihydro-4,9-dimethylbenz[a]anthra[3,4-b]oxirene [cytosol] + H2O [cytosol] + 0.00020745 prot_P07099 [extracellular] -> trans-3,4-dihydro-3,4-dihydroxy-7,12-dimethylbenz[a]anthracene [cytosol]
   Genes: EPHX1

220. (arm)
   H+ + NADPH + O2 + trans-3,4-dihydro-3,4-dihydroxy-7,12-dimethylbenz[a]anthracene -> pmet_HMR_7056  (cytosol)
   Genes: CYP3A5 or CYP1B1 or CYP3A7-CYP3A51P

221. (No1)
   2.1786e-05 prot_P20815 [extracellular] + pmet_HMR_7056 [cytosol] -> (1aalpha,2beta,3alpha,11calpha)-1a,2,3,11c-tetrahydro-6,11-dimethylbenzo[6,7]phenanthro[3,4-b]oxirene-2,3-diol [cytosol] + H2O [cytosol] + NADP+ [cytosol]
   Genes: CYP3A5

222. (No2)
   2.1786e-05 prot_Q16678 [extracellular] + pmet_HMR_7056 [cytosol] -> (1aalpha,2beta,3alpha,11calpha)-1a,2,3,11c-tetrahydro-6,11-dimethylbenzo[6,7]phenanthro[3,4-b]oxirene-2,3-diol [cytosol] + H2O [cytosol] + NADP+ [cytosol]
   Genes: CYP1B1

223. (arm)
   7,12-dimethylbenz[a]anthracene + H+ + NADPH + O2 -> pmet_HMR_7053  (cytosol)
   Genes: CYP3A5 or CYP1B1

224. (No1)
   2.1786e-05 prot_P20815 [extracellular] + pmet_HMR_7053 [cytosol] -> 7-hydroxymethyl-12-methylbenz[a]anthracene [cytosol] + H2O [cytosol] + NADP+ [cytosol]
   Genes: CYP3A5

225. (No2)
   2.1786e-05 prot_Q16678 [extracellular] + pmet_HMR_7053 [cytosol] -> 7-hydroxymethyl-12-methylbenz[a]anthracene [cytosol] + H2O [cytosol] + NADP+ [cytosol]
   Genes: CYP1B1

226. (arm)
   7,12-dimethylbenz[a]anthracene + H+ + NADPH + O2 -> pmet_HMR_7054  (cytosol)
   Genes: CYP3A5 or CYP1B1 or CYP3A7-CYP3A51P

227. (No1)
   2.1786e-05 prot_P20815 [extracellular] + pmet_HMR_7054 [cytosol] -> 7,12-dimethylbenz[a]anthracene 5,6-oxide [cytosol] + H2O [cytosol] + NADP+ [cytosol]
   Genes: CYP3A5

228. (No1)
   7,12-dimethylbenz[a]anthracene 5,6-oxide [cytosol] + H2O [cytosol] + 0.00020745 prot_P07099 [extracellular] -> trans-5,6-dihydro-5,6-dihydroxy-7,12-dimethylbenz[a]anthracene [cytosol]
   Genes: EPHX1

229. (No2)
   2.1786e-05 prot_Q16678 [extracellular] + pmet_HMR_7054 [cytosol] -> 7,12-dimethylbenz[a]anthracene 5,6-oxide [cytosol] + H2O [cytosol] + NADP+ [cytosol]
   Genes: CYP1B1

230. (arm)
   4-(n-nitrosomethylamino)-1-(3-pyridyl)-1-butanone + H+ + NADPH -> pmet_HMR_7059  (cytosol)
   Genes: CBR1 or CBR3 or AKR1C3

231. (No1)
   1.5518e-06 prot_P16152 [extracellular] + pmet_HMR_7059 [cytosol] -> 4-(methylnitrosamino)-1-(3-pyridyl)-1-butanol [cytosol] + NADP+ [cytosol]
   Genes: CBR1

232. (arm)
   4-(methylnitrosamino)-1-(3-pyridyl)-1-butanol + UDP-glucuronate -> pmet_HMR_7065  (cytosol)
   Genes: UGT1A6 or UGT1A1 or UGT1A4

233. (No1)
   1.9399e-07 prot_P19224 [extracellular] + pmet_HMR_7065 [cytosol] -> 4-(methylnitrosamino)-1-(3-pyridyl)-1-butanol glucuronide [cytosol] + UDP [cytosol]
   Genes: UGT1A6

234. (No2)
   1.9399e-07 prot_P22309 [extracellular] + pmet_HMR_7065 [cytosol] -> 4-(methylnitrosamino)-1-(3-pyridyl)-1-butanol glucuronide [cytosol] + UDP [cytosol]
   Genes: UGT1A1

235. (No3)
   1.9399e-07 prot_P22310 [extracellular] + pmet_HMR_7065 [cytosol] -> 4-(methylnitrosamino)-1-(3-pyridyl)-1-butanol glucuronide [cytosol] + UDP [cytosol]
   Genes: UGT1A4

236. (arm)
   4-(methylnitrosamino)-1-(3-pyridyl)-1-butanol + UDP-glucuronate -> pmet_HMR_7066  (cytosol)
   Genes: UGT1A6 or UGT1A1 or UGT1A4

237. (No1)
   1.9399e-07 prot_P19224 [extracellular] + pmet_HMR_7066 [cytosol] -> NNAL-N-glucuronide [cytosol] + UDP [cytosol]
   Genes: UGT1A6

238. (No2)
   1.9399e-07 prot_P22309 [extracellular] + pmet_HMR_7066 [cytosol] -> NNAL-N-glucuronide [cytosol] + UDP [cytosol]
   Genes: UGT1A1

239. (No3)
   1.9399e-07 prot_P22310 [extracellular] + pmet_HMR_7066 [cytosol] -> NNAL-N-glucuronide [cytosol] + UDP [cytosol]
   Genes: UGT1A4

240. (No2)
   1.5518e-06 prot_O75828 [extracellular] + pmet_HMR_7059 [cytosol] -> 4-(methylnitrosamino)-1-(3-pyridyl)-1-butanol [cytosol] + NADP+ [cytosol]
   Genes: CBR3

241. (No3)
   0.0036075 prot_P42330 [extracellular] + pmet_HMR_7059 [cytosol] -> 4-(methylnitrosamino)-1-(3-pyridyl)-1-butanol [cytosol] + NADP+ [cytosol]
   Genes: AKR1C3

242. (arm)
   4-(n-nitrosomethylamino)-1-(3-pyridyl)-1-butanone + H+ + NADPH + O2 -> pmet_HMR_7060  (cytosol)
   Genes: CYP3A5 or CYP1B1 or CYP3A7-CYP3A51P

243. (No1)
   2.1786e-05 prot_P20815 [extracellular] + pmet_HMR_7060 [cytosol] -> 4-[(hydroxymethyl)nitrosoamino]-1-(3-pyridinyl)-1-butanone [cytosol] + H2O [cytosol] + NADP+ [cytosol]
   Genes: CYP3A5

244. (No2)
   2.1786e-05 prot_Q16678 [extracellular] + pmet_HMR_7060 [cytosol] -> 4-[(hydroxymethyl)nitrosoamino]-1-(3-pyridinyl)-1-butanone [cytosol] + H2O [cytosol] + NADP+ [cytosol]
   Genes: CYP1B1

245. (No1)
   4-(n-nitrosomethylamino)-1-(3-pyridyl)-1-butanone [cytosol] + H+ [cytosol] + NADPH [cytosol] + O2 [cytosol] + 1.177e-05 prot_P05181 [extracellular] -> 4-hydroxy-4-(methylnitrosoamino)-1-(3-pyridinyl)-1-butanone [cytosol] + H2O [cytosol] + NADP+ [cytosol]
   Genes: CYP2E1

246. (arm)
   1-nitronaphthalene + 2 H+ + NADPH + O2 -> pmet_HMR_7078  (cytosol)
   Genes: CYP3A5 or CYP1B1 or CYP3A7-CYP3A51P

247. (No1)
   2.1786e-05 prot_P20815 [extracellular] + pmet_HMR_7078 [cytosol] -> 1-nitronaphthalene-5,6-oxide [cytosol] + H2O [cytosol] + NADP+ [cytosol]
   Genes: CYP3A5

248. (No1)
   1-nitronaphthalene-5,6-oxide [cytosol] + H2O [cytosol] + 0.00020745 prot_P07099 [extracellular] -> 1-nitro-5,6-dihydroxy-dihydronaphthalene [cytosol]
   Genes: EPHX1

249. (No2)
   2.1786e-05 prot_Q16678 [extracellular] + pmet_HMR_7078 [cytosol] -> 1-nitronaphthalene-5,6-oxide [cytosol] + H2O [cytosol] + NADP+ [cytosol]
   Genes: CYP1B1

250. (arm)
   1-nitronaphthalene + 2 H+ + NADPH + O2 -> pmet_HMR_7082  (cytosol)
   Genes: CYP3A5 or CYP1B1 or CYP3A7-CYP3A51P

251. (No1)
   2.1786e-05 prot_P20815 [extracellular] + pmet_HMR_7082 [cytosol] -> 1-nitronaphthalene-7,8-oxide [cytosol] + H2O [cytosol] + NADP+ [cytosol]
   Genes: CYP3A5

252. (No2)
   2.1786e-05 prot_Q16678 [extracellular] + pmet_HMR_7082 [cytosol] -> 1-nitronaphthalene-7,8-oxide [cytosol] + H2O [cytosol] + NADP+ [cytosol]
   Genes: CYP1B1

253. (arm)
   1,1-dichloroethylene + H+ + NADPH + O2 -> pmet_HMR_7088  (cytosol)
   Genes: CYP3A5 or CYP1B1 or CYP3A7-CYP3A51P

254. (No1)
   2.1786e-05 prot_P20815 [extracellular] + pmet_HMR_7088 [cytosol] -> 2,2-dichloroacetaldehyde [cytosol] + H2O [cytosol] + NADP+ [cytosol]
   Genes: CYP3A5

255. (No2)
   2.1786e-05 prot_Q16678 [extracellular] + pmet_HMR_7088 [cytosol] -> 2,2-dichloroacetaldehyde [cytosol] + H2O [cytosol] + NADP+ [cytosol]
   Genes: CYP1B1

256. (No1)
   1,2-dibromoethane [cytosol] + NADPH [cytosol] + O2 [cytosol] + 1.177e-05 prot_P05181 [extracellular] -> 2-bromoacetaldehyde [cytosol] + H2O [cytosol] + hydrobromic acid [cytosol] + NADP+ [cytosol]
   Genes: CYP2E1

257. (arm)
   PAPS + PNP -> pmet_HMR_7688  (cytosol)
   Genes: SULT1A1 or SULT1A3

258. (No1)
   0.0022401 prot_P50225 [extracellular] + pmet_HMR_7688 [cytosol] -> 4-nitrophenyl-sulfate [cytosol] + H+ [cytosol] + PAP [cytosol]
   Genes: SULT1A1

259. (No2)
   0.0022401 prot_P0DMM9 [extracellular] + pmet_HMR_7688 [cytosol] -> 4-nitrophenyl-sulfate [cytosol] + H+ [cytosol] + PAP [cytosol]
   Genes: SULT1A3

260. (No1)
   H+ [cytosol] + NADPH [cytosol] + O2 [cytosol] + PNP [cytosol] + 1.177e-05 prot_P05181 [extracellular] -> 4-nitrocatechol [cytosol] + H2O [cytosol] + NADP+ [cytosol]
   Genes: CYP2E1

261. (arm)
   4-nitrophenyl-phosphate + H2O -> pmet_HMR_9569  (extracellular)
   Genes: ALDH3B1 or ACP2 or ACP1 or PXYLP1 or ACP6 or ALDH1A3

262. (No1)
   5.2411e-06 prot_P43353 + pmet_HMR_9569 -> Pi + PNP  (extracellular)
   Genes: ALDH3B1

263. (No2)
   1.1574e-06 prot_P11117 + pmet_HMR_9569 -> Pi + PNP  (extracellular)
   Genes: ACP2

264. (No3)
   1.0767e-06 prot_P24666 + pmet_HMR_9569 -> Pi + PNP  (extracellular)
   Genes: ACP1

265. (No4)
   2.8607e-07 prot_Q8TE99 + pmet_HMR_9569 -> Pi + PNP  (extracellular)
   Genes: PXYLP1

266. (No5)
   1.1574e-06 prot_Q9NPH0 + pmet_HMR_9569 -> Pi + PNP  (extracellular)
   Genes: ACP6

267. (No6)
   5.2411e-06 prot_P47895 + pmet_HMR_9569 -> Pi + PNP  (extracellular)
   Genes: ALDH1A3

268. HMR_7043
   bromobenzene-3,4-oxide -> 4-bromophenol  (cytosol)

269. (No1)
   4-bromophenol [cytosol] + H+ [cytosol] + NADPH [cytosol] + O2 [cytosol] + 1.177e-05 prot_P05181 [extracellular] -> 4-bromophenol-2,3-epoxide [cytosol] + H2O [cytosol] + NADP+ [cytosol]
   Genes: CYP2E1

270. (arm)
   aflatoxin M1 + H+ + NADPH + O2 -> pmet_HMR_7019  (cytosol)
   Genes: CYP3A5 or CYP1B1

271. (No1)
   2.1786e-05 prot_P20815 [extracellular] + pmet_HMR_7019 [cytosol] -> aflatoxin M1-8,9-epoxide [cytosol] + H2O [cytosol] + NADP+ [cytosol]
   Genes: CYP3A5

272. (reversible) (arm)
   aflatoxin M1-8,9-epoxide + H2O + NADP+ -> pmet_HMR_7019_REV  (cytosol)
   Genes: CYP3A5 or CYP1B1

273. (reversible) (No1)
   2.2694e-06 prot_P20815 [extracellular] + pmet_HMR_7019_REV [cytosol] -> aflatoxin M1 [cytosol] + H+ [cytosol] + NADPH [cytosol] + O2 [cytosol]
   Genes: CYP3A5

274. (reversible) (No2)
   2.2694e-06 prot_Q16678 [extracellular] + pmet_HMR_7019_REV [cytosol] -> aflatoxin M1 [cytosol] + H+ [cytosol] + NADPH [cytosol] + O2 [cytosol]
   Genes: CYP1B1

275. (No2)
   2.1786e-05 prot_Q16678 [extracellular] + pmet_HMR_7019 [cytosol] -> aflatoxin M1-8,9-epoxide [cytosol] + H2O [cytosol] + NADP+ [cytosol]
   Genes: CYP1B1

276. (arm)
   bromobenzene + H+ + NADPH + O2 -> pmet_HMR_7040  (cytosol)
   Genes: CYP3A5 or CYP1B1 or CYP3A7-CYP3A51P

277. (No1)
   2.1786e-05 prot_P20815 [extracellular] + pmet_HMR_7040 [cytosol] -> bromobenzene-3,4-oxide [cytosol] + H2O [cytosol] + NADP+ [cytosol]
   Genes: CYP3A5

278. (No1)
   bromobenzene-3,4-oxide [cytosol] + H2O [cytosol] + 0.00020745 prot_P07099 [extracellular] -> bromobenzene-3,4-dihydrodiol [cytosol]
   Genes: EPHX1

279. (No2)
   2.1786e-05 prot_Q16678 [extracellular] + pmet_HMR_7040 [cytosol] -> bromobenzene-3,4-oxide [cytosol] + H2O [cytosol] + NADP+ [cytosol]
   Genes: CYP1B1

280. (arm)
   bromobenzene + H+ + NADPH + O2 -> pmet_HMR_7048  (cytosol)
   Genes: CYP3A5 or CYP1B1 or CYP3A7-CYP3A51P

281. (No1)
   2.1786e-05 prot_P20815 [extracellular] + pmet_HMR_7048 [cytosol] -> bromobenzene-2,3-oxide [cytosol] + H2O [cytosol] + NADP+ [cytosol]
   Genes: CYP3A5

282. (reversible) (arm)
   bromobenzene-2,3-oxide + H2O + NADP+ -> pmet_HMR_7048_REV  (cytosol)
   Genes: CYP3A5 or CYP1B1 or CYP3A7-CYP3A51P

283. (reversible) (No1)
   2.2694e-06 prot_P20815 [extracellular] + pmet_HMR_7048_REV [cytosol] -> bromobenzene [cytosol] + H+ [cytosol] + NADPH [cytosol] + O2 [cytosol]
   Genes: CYP3A5

284. (reversible) (No2)
   2.2694e-06 prot_Q16678 [extracellular] + pmet_HMR_7048_REV [cytosol] -> bromobenzene [cytosol] + H+ [cytosol] + NADPH [cytosol] + O2 [cytosol]
   Genes: CYP1B1

285. (No2)
   2.1786e-05 prot_Q16678 [extracellular] + pmet_HMR_7048 [cytosol] -> bromobenzene-2,3-oxide [cytosol] + H2O [cytosol] + NADP+ [cytosol]
   Genes: CYP1B1

286. (arm)
   H2O + hypochlorite -> pmet_HMR_6535  (cytosol)
   Genes: PRDX6 or PXDN or PXDNL

287. (No1)
   1.3275e-08 prot_P30041 [extracellular] + pmet_HMR_6535 [cytosol] -> chloride [cytosol] + H+ [cytosol] + H2O2 [cytosol]
   Genes: PRDX6

288. (reversible) (arm)
   chloride + H+ + H2O2 -> pmet_HMR_6535_REV  (cytosol)
   Genes: PRDX6 or PXDN or PXDNL

289. (reversible) (No1)
   2.9026e-07 prot_P30041 [extracellular] + pmet_HMR_6535_REV [cytosol] -> H2O [cytosol] + hypochlorite [cytosol]
   Genes: PRDX6

290. (arm)
   H+ + hypochlorite + nitrite -> pmet_HMR_6536  (cytosol)
   Genes: PRDX6 or PXDN or PXDNL

291. (No1)
   1.3275e-08 prot_P30041 [extracellular] + pmet_HMR_6536 [cytosol] -> H2O [cytosol] + nitryl-chloride [cytosol]
   Genes: PRDX6

292. (reversible) (arm)
   H2O + nitryl-chloride -> pmet_HMR_6536_REV  (cytosol)
   Genes: PRDX6 or PXDN or PXDNL

293. (reversible) (No1)
   1.3275e-08 prot_P30041 [extracellular] + pmet_HMR_6536_REV [cytosol] -> H+ [cytosol] + hypochlorite [cytosol] + nitrite [cytosol]
   Genes: PRDX6

294. (reversible) (No2)
   2.0425e-05 prot_Q92626 [extracellular] + pmet_HMR_6536_REV [cytosol] -> H+ [cytosol] + hypochlorite [cytosol] + nitrite [cytosol]
   Genes: PXDN

295. (reversible) (No3)
   2.0425e-05 prot_A1KZ92 [extracellular] + pmet_HMR_6536_REV [cytosol] -> H+ [cytosol] + hypochlorite [cytosol] + nitrite [cytosol]
   Genes: PXDNL

296. (No2)
   2.0425e-05 prot_Q92626 [extracellular] + pmet_HMR_6536 [cytosol] -> H2O [cytosol] + nitryl-chloride [cytosol]
   Genes: PXDN

297. (No3)
   2.0425e-05 prot_A1KZ92 [extracellular] + pmet_HMR_6536 [cytosol] -> H2O [cytosol] + nitryl-chloride [cytosol]
   Genes: PXDNL

298. (reversible) (No2)
   4.5314e-05 prot_Q92626 [extracellular] + pmet_HMR_6535_REV [cytosol] -> H2O [cytosol] + hypochlorite [cytosol]
   Genes: PXDN

299. (reversible) (No3)
   4.5314e-05 prot_A1KZ92 [extracellular] + pmet_HMR_6535_REV [cytosol] -> H2O [cytosol] + hypochlorite [cytosol]
   Genes: PXDNL

300. (No2)
   2.0425e-05 prot_Q92626 [extracellular] + pmet_HMR_6535 [cytosol] -> chloride [cytosol] + H+ [cytosol] + H2O2 [cytosol]
   Genes: PXDN

301. (No3)
   2.0425e-05 prot_A1KZ92 [extracellular] + pmet_HMR_6535 [cytosol] -> chloride [cytosol] + H+ [cytosol] + H2O2 [cytosol]
   Genes: PXDNL

Subsystem: Metabolism of xenobiotics by cytochrome P450